One subsystem of AGORA2 Streptococcus downei MFe28, a genome-scale metabolic model of Streptococcus downei MFe28, version 2.01: 6 reactions.

reaction | equation | compartment | EC | gene rule | PMID
Cobinamide adenyltransferase | ATP + Cobinamide + H+ <-> Adenosyl cobinamide + triphosphate(5-) | cytosol | 2.5.1.17 | - | -
Adenosyl cobinamide kinase (GTP) | Adenosyl cobinamide + GTP -> Adenosyl cobinamide phosphate + GDP + H+ | cytosol | 2.7.1.156 | - | -
Adenosyl cobinamide phosphate guanyltransferase | Adenosyl cobinamide phosphate + GTP + H+ -> Adenosine-GDP-cobinamide + Diphosphate | cytosol | 2.7.1.156 | - | -
Adenosylcobalamin 5-phosphate synthase | Adenosine-GDP-cobinamide + N1-(alpha-D-ribosyl)-5,6-dimethylbenzimidazole -> Adenosylcobalamin + GMP + H+ | cytosol | 3.1.3.73 | - | -
Oxygen Independent coproporphyrinogen-III oxidase | 2 S-Adenosyl-L-methionine + Coproporphyrinogen III -> 2 CO2 + 2 5-Deoxyadenosine + 2 L-methionine + Protoporphyrinogen IX | cytosol | 1.3.99.22 | - | -
alpha-ribazole 5-phosphate phosphatase | N1-(5-Phospho-alpha-D-ribosyl)-5,6-dimethylbenzimidazole + H2O -> phosphate + N1-(alpha-D-ribosyl)-5,6-dimethylbenzimidazole | cytosol | 3.1.3.- | - | -

Subsystem: Vitamin B12 metabolism